Cardiolipin Biosynthesis CL(18:2(9Z,12Z)/14:0/18:2(9Z,12Z)/16:0) (SMP0216697)

Organism: Homo sapiens
Category: Metabolite Pathway / Metabolic

Summary:
Cardiolipin (CL) is an important component of the inner mitochondrial membrane where it constitutes about 20% of the total lipid composition. It is essential for the optimal function of numerous enzymes that are involved in mitochondrial energy metabolism (Wikipedia). Cardiolipin biosynthesis occurs mainly in the mitochondria, but there also exists an alternative synthesis route for CDP-diacylglycerol that takes place in the endoplasmic reticulum. This second route may supplement this pathway. All membrane-localized enzymes are coloured dark green in the image. First, dihydroxyacetone phosphate (or glycerone phosphate) from glycolysis is used by the cytosolic enzyme glycerol-3-phosphate dehydrogenase [NAD(+)] to synthesize sn-glycerol 3-phosphate. Second, the mitochondrial outer membrane enzyme glycerol-3-phosphate acyltransferase esterifies an acyl-group to the sn-1 position of sn-glycerol 3-phosphate to form 1-acyl-sn-glycerol 3-phosphate (lysophosphatidic acid or LPA). Third, the enzyme 1-acyl-sn-glycerol-3-phosphate acyltransferase converts LPA into phosphatidic acid (PA or 1,2-diacyl-sn-glycerol 3-phosphate) by esterifying an acyl-group to the sn-2 position of the glycerol backbone. PA is then transferred to the inner mitochondrial membrane to continue cardiolipin synthesis. Fourth, magnesium-dependent phosphatidate cytidylyltransferase catalyzes the conversion of PA into CDP-diacylglycerol. Fifth, CDP-diacylglycerol--glycerol-3-phosphate 3-phosphatidyltransferase synthesizes phosphatidylglycerophosphate (PGP). Sixth, phosphatidylglycerophosphatase and protein-tyrosine phosphatase dephosphorylates PGP to form phosphatidylglycerol (PG). Last, cardiolipin synthase catalyzes the synthesis of cardiolipin by transferring a phosphatidyl group from a second CDP-diacylglycerol to PG. It requires a divalent metal cation cofactor.

References:
PMID 16678169, PMID 21173190, PMID 22409430, PMID 18238778, PMID 16460752, PMID 24549054, PMID 7772607, PMID 14702039, PMID 17974005